One subsystem of AGORA2 Escherichia coli KTE170, a genome-scale metabolic model of Escherichia coli KTE170, version 2.01: 23 reactions and 21 genes.

1. S-Adenosyl-L-methionine:zymosterol C-methyltransferase
   S-Adenosyl-L-methionine + zymosterol ⇌ S-Adenosyl-L-homocysteine + Fecosterol + proton  (cytosol)
   Genes: WP_000816232.1 or A31O_RS06850

2. S-Adenosyl-L-methionine: Cycloartenol Methyltransferase
   S-Adenosyl-L-methionine + Cycloartenol ⇌ 24-Methylenecycloartanol + S-Adenosyl-L-homocysteine + proton  (cytosol)
   Genes: A31O_RS06850 or WP_000816232.1

3. S-Adenosyl-L-methionine:cytochrome-c-L-lysine N6-methyltransferase
   Protein N6,N6-dimethyl-L-lysine + S-Adenosyl-L-methionine ⇌ Protein N6,N6,N6-trimethyl-L-lysine + S-Adenosyl-L-homocysteine  (cytosol)
   Genes: A31O_RS09650

4. S-Adenosyl-L-methionine:calmodulin-L-lysine N6-methyltransferase
   S-Adenosyl-L-methionine + Calmodulin L-lysine ⇌ S-Adenosyl-L-homocysteine + Calmodulin N6-methyl-L-lysine + proton  (cytosol)
   Genes: A31O_RS09650

5. S-adenosyl-L-methionine:16-methoxy-2,3-dihydro-3-hydroxytabersonine N-methyltransferase
   16-Methoxy-2,3-dihydro-3-hydroxytabersonine + S-Adenosyl-L-methionine ⇌ S-Adenosyl-L-homocysteine + Deacetoxyvindoline + proton  (cytosol)
   Genes: WP_000805471.1 or A31O_RS21365

6. S-Adenosyl-L-methionine:5,7,4-trihydroxyflavone 4-O-methyltransferase
   S-Adenosyl-L-methionine + Apigenin ⇌ Acacetin + S-Adenosyl-L-homocysteine + proton  (cytosol)
   Genes: WP_000098886.1 or A31O_RS13170

7. hydroxycinnamoyl-CoA:anthocyanidin 3,5-diglucoside 5-O-glucoside-6-O-hydroxycinnamoyltransferase
   Caffeoyl-CoA + Pelargonidin 3,5-di-beta-D-glucoside ⇌ Coenzyme A + proton + Pelargonidin 3-glucoside 5-caffeoylglucoside  (cytosol)
   Genes: A31O_RS01945

8. hydroxycinnamoyl-CoA:anthocyanidin 3,5-diglucoside 5-O-glucoside-6-O-hydroxycinnamoyltransferase
   Caffeoyl-CoA + Delphinidin 3,5-diglucoside ⇌ Coenzyme A + Delphinidin 3-glucoside 5-caffoyl-glucoside + proton  (cytosol)
   Genes: A31O_RS01945

9. hydroxycinnamoyl-CoA:anthocyanidin 3,5-diglucoside 5-O-glucoside-6-O-hydroxycinnamoyltransferase
   4-coumaroyl-CoA(4-) + Pelargonidin 3,5-di-beta-D-glucoside ⇌ Pelargonidin 3-O-beta-D-glucoside 5-O-(6-coumaroyl-beta-D-glucoside) + Coenzyme A  (cytosol)
   Genes: A31O_RS01945

10. hydroxycinnamoyl-CoA:anthocyanidin 3,5-diglucoside 5-O-glucoside-6-O-hydroxycinnamoyltransferase
   4-coumaroyl-CoA(4-) + Delphinidin 3,5-diglucoside ⇌ Delphinidin 3-O-beta-D-glucoside 5-O-(6-coumaroyl-beta-D-glucoside) + Coenzyme A  (cytosol)
   Genes: A31O_RS01945

11. hydroxycinnamoyl-CoA:anthocyanidin 3,5-diglucoside 5-O-glucoside-6-O-hydroxycinnamoyltransferase
   Caffeoyl-CoA + Cyanin ⇌ Cyanidin 3-glucoside 5-caffeoylglucoside + Coenzyme A + proton  (cytosol)
   Genes: A31O_RS01945

12. hydroxycinnamoyl-CoA:anthocyanidin 3,5-diglucoside 5-O-glucoside-6-O-hydroxycinnamoyltransferase
   4-coumaroyl-CoA(4-) + Cyanin ⇌ Cyanidin 3-O-beta-D-glucoside 5-O-(6-coumaroyl-beta-D-glucoside) + Coenzyme A  (cytosol)
   Genes: A31O_RS01945

13. Kievitone-hydrate hydro-lyase
   Kievitone hydrate ⇌ Water + Kievitone  (cytosol)
   Genes: A31O_RS14955

14. 4-Methylumbelliferyl-acetate acylhydrolase
   4-Methylumbelliferyl acetate + Water ⇌ Acetate + proton + Hymecromone  (cytosol)
   Genes: A31O_RS19515 or WP_000801694.1

15. Malonyl-CoA:anthranilate N-malonyltransferase
   anthranilate + Malonyl-CoA ⇌ Coenzyme A + N-Malonylanthranilate  (cytosol)
   Genes: WP_001186656.1 or A31O_RS21220

16. (R)-mandelate:NAD+ 2-oxidoreductase
   Nicotinamide adenine dinucleotide + (R)-Mandelate ⇌ Benzoylformate + proton + Nicotinamide adenine dinucleotide - reduced  (cytosol)
   Genes: A31O_RS03695 or WP_001289182.1 or WP_000799946.1

17. quercetin:oxygen 2,3-oxidoreductase (decyclizing)
   O2 + Quercetin ⇌ 2-Protocatechoylphloroglucinolcarboxylate + carbon monoxide  (cytosol)
   Genes: WP_000639821.1

18. (R)-(+)-Citronellal:NAD+ Oxidoreductase
   Water + Nicotinamide adenine dinucleotide + (R)-(+)-Citronellal ⇌ Citronellate + 2 proton + Nicotinamide adenine dinucleotide - reduced  (cytosol)
   Genes: A31O_RS03695 or WP_001289182.1 or WP_000799946.1

19. (S)-(-)-Citronellal:NAD+ Oxidoreductase
   Water + Nicotinamide adenine dinucleotide + (S)-3,7-Dimethyloct-6-enal ⇌ Citronellate + 2 proton + Nicotinamide adenine dinucleotide - reduced  (cytosol)
   Genes: WP_001289182.1 or A31O_RS03695 or WP_000799946.1

20. thiomorpholine-3-carboxylate:NADP+ 5,6-oxidoreductase
   Nicotinamide adenine dinucleotide phosphate + Thiomorpholine 3-carboxylate ⇌ 3,4-Dehydrothiomorpholine-3-carboxylate + proton + Nicotinamide adenine dinucleotide phosphate - reduced  (cytosol)
   Genes: WP_001028095.1 or A31O_RS17035

21. thiomorpholine-3-carboxylate:NAD+ 5,6-oxidoreductase
   Nicotinamide adenine dinucleotide + Thiomorpholine 3-carboxylate ⇌ 3,4-Dehydrothiomorpholine-3-carboxylate + proton + Nicotinamide adenine dinucleotide - reduced  (cytosol)
   Genes: WP_001028095.1 or A31O_RS17035

22. violaxanthin-neoxanthin isomerase (epoxide-opening)
   Violaxanthin ⇌ Neoxanthin  (cytosol)
   Genes: A31O_RS22040 or A31O_RS17980

23. violaxanthin-neoxanthin isomerase (epoxide-opening)
   9-cis-Neoxanthin ⇌ 9-cis-Violaxanthin  (cytosol)
   Genes: A31O_RS17980 or A31O_RS22040

Subsystem: Flavonoid, isoflavonoid, and polyphenol metabolism